One subsystem of Generic genome-scale metabolic model of Homo sapiens (QuantitativeBiology/ai-hackathon-humangem), a genome-scale metabolic model of Homo sapiens: 20 reactions and 15 genes.

reaction | equation | compartment | EC | gene rule | PMID
very-long-chain 3-oxoacyl-CoA synthase (malonyl-CoA) | H+ + malonyl-CoA + palmitoyl-CoA -> 3-oxooctadecanoyl-CoA + CO2 + CoA | cytosol | 2.3.1.199 | ELOVL5 or ELOVL1 or ELOVL4 or ELOVL3 or ELOVL7 or ELOVL6 or ELOVL2 | 16564093, 19505953, 17583696, 12032166, 11567032
3-hydroxyoctadecanoyl-CoA:NADP+ oxidoreductase | 3-oxooctadecanoyl-CoA + H+ + NADPH -> 3-hydroxyoctadecanoyl-CoA + NADP+ | cytosol | 1.1.1.330 | HSD17B12 | 10479480, 12482854
very-long-chain (3R)-3-hydroxyacyl-CoA dehydratase (3-hydroxyoctadecanoyl-CoA) | 3-hydroxyoctadecanoyl-CoA -> (2E)-octadecenoyl-CoA + H2O | cytosol | 4.2.1.134 | HACD3 or HIGD2A or HACD1 or HACD4 or HACD2 | 16564093, 4379659
octadecanoyl-CoA:NADP+ trans-2-oxidoreductase | (2E)-octadecenoyl-CoA + H+ + NADPH -> NADP+ + stearoyl-CoA | cytosol | 1.3.1.93 | TECR or TECRL | 12482854, 10479480
very-long-chain 3-oxoacyl-CoA synthase (malonyl-CoA) | H+ + malonyl-CoA + stearoyl-CoA -> 3-oxoeicosanoyl-CoA + CO2 + CoA | cytosol | 2.3.1.199 | ELOVL5 or ELOVL1 or ELOVL4 or ELOVL3 or ELOVL7 or ELOVL6 or ELOVL2 | 10479480
hydroxysteroid 17-beta dehydrogenase (3-oxoeicosanoyl-CoA) | 3-oxoeicosanoyl-CoA + H+ + NADPH -> 3-hydroxyeicosanoyl-CoA + NADP+ | cytosol | 1.1.1.330 | HSD17B12 | 10479480
very-long-chain (3R)-3-hydroxyacyl-CoA dehydratase (3-hydroxyeicosanoyl-CoA) | 3-hydroxyeicosanoyl-CoA -> (2E)-eicosenoyl-CoA + H2O | cytosol | 4.2.1.134 | HACD3 or HIGD2A or HACD1 or HACD4 or HACD2 | 10479480
very-long-chain enoyl-CoA reductase ((2E)-eicosenoyl-CoA) | (2E)-eicosenoyl-CoA + H+ + NADPH -> eicosanoyl-CoA + NADP+ | cytosol | 1.3.1.93 | TECR or TECRL | 10479480
very-long-chain 3-oxoacyl-CoA synthase (eicosanoyl-CoA) | eicosanoyl-CoA + H+ + malonyl-CoA -> 3-oxodocosanoyl-CoA + CO2 + CoA | cytosol | 2.3.1.199 | ELOVL5 or ELOVL1 or ELOVL4 or ELOVL3 or ELOVL7 or ELOVL6 or ELOVL2 | 10479480, 19826053
hydroxysteroid 17-beta dehydrogenase (3-oxodocosanoyl-CoA) | 3-oxodocosanoyl-CoA + H+ + NADPH -> 3-hydroxydocosanoyl-CoA + NADP+ | cytosol | 1.1.1.330 | HSD17B12 | 10479480
very-long-chain (3R)-3-hydroxyacyl-CoA dehydratase (3-hydroxydocosanoyl-CoA) | 3-hydroxydocosanoyl-CoA -> (2E)-docosenoyl-CoA + H2O | cytosol | 4.2.1.134 | HACD3 or HIGD2A or HACD1 or HACD4 or HACD2 | 10479480
very-long-chain enoyl-CoA reductase ((2E)-docosenoyl-CoA) | (2E)-docosenoyl-CoA + H+ + NADPH -> docosanoyl-CoA + NADP+ | cytosol | 1.3.1.93 | TECR or TECRL | 10479480
very-long-chain 3-oxoacyl-CoA synthase (docosanoyl-CoA) | docosanoyl-CoA + H+ + malonyl-CoA -> 3-oxotetracosanoyl-CoA + CO2 + CoA | cytosol | 2.3.1.199 | ELOVL5 or ELOVL1 or ELOVL4 or ELOVL3 or ELOVL7 or ELOVL6 or ELOVL2 | 10479480
hydroxysteroid 17-beta dehydrogenase (3-oxotetracosanoyl-CoA) | 3-oxotetracosanoyl-CoA + H+ + NADPH -> 3-hydroxytetracosanoyl-CoA + NADP+ | cytosol | 1.1.1.330 | HSD17B12 | 10479480
very-long-chain (3R)-3-hydroxyacyl-CoA dehydratase (3-hydroxytetracosanoyl-CoA) | 3-hydroxytetracosanoyl-CoA -> (2E)-tetracosenoyl-CoA + H2O | cytosol | 4.2.1.134 | HACD3 or HIGD2A or HACD1 or HACD4 or HACD2 | 10479480
very-long-chain enoyl-CoA reductase ((2E)-tetracosenoyl-CoA) | (2E)-tetracosenoyl-CoA + H+ + NADPH -> NADP+ + tetracosanoyl-CoA | cytosol | 1.3.1.93 | TECR or TECRL | 10479480
very-long-chain 3-oxoacyl-CoA synthase (malonyl-CoA) | H+ + malonyl-CoA + tetracosanoyl-CoA -> 3-oxohexacosanoyl-CoA + CO2 + CoA | cytosol | 2.3.1.199 | ELOVL5 or ELOVL1 or ELOVL4 or ELOVL3 or ELOVL7 or ELOVL6 or ELOVL2 | 18728184, 16036915
hydroxysteroid 17-beta dehydrogenase (3-oxohexacosanoyl-CoA) | 3-oxohexacosanoyl-CoA + H+ + NADPH -> 3-hydroxyhexacosanoyl-CoA + NADP+ | cytosol | 1.1.1.330 | HSD17B12 | -
very-long-chain (3R)-3-hydroxyacyl-CoA dehydratase (3-hydroxyhexacosanoyl-CoA) | 3-hydroxyhexacosanoyl-CoA -> (2E)-hexacosenoyl-CoA + H2O | cytosol | 4.2.1.134 | HACD3 or HIGD2A or HACD1 or HACD4 or HACD2 | -
very-long-chain enoyl-CoA reductase ((2E)-hexacosenoyl-CoA) | (2E)-hexacosenoyl-CoA + H+ + NADPH -> hexacosanoyl-CoA + NADP+ | cytosol | 1.3.1.93 | TECR or TECRL | -

Subsystem: Fatty acid elongation (even-chain)